panmodel (Chrats-Melkonian/mi_cheese): Galactose metabolism
Organism: an organism or community that the file does not name
3 reactions and 4 genes.
The model file names no subsystems; reactions are grouped by the subsystem or pathway that their identifiers have in BiGG, VMH, KEGG or MetaCyc, so a group may be only a fragment of its pathway.

1. Galactose 1 phosphate uridylyltransferase, EC 2.7.7.10, 2.7.7.64
   Alpha-D-Galactose 1-phosphate + H+ + UTP C9H11N2O15P3 <-> Diphosphate + UDPgalactose  (cytosol)
   Genes: OG399

2. 6-phospho-beta-galactosidase
   H2O + Lactose-6-phosphate -> D-Galactose 6-phosphate + D-Glucose  (cytosol)
   Genes: OG2090

3. Galactose-6-phosphate isomerase
   D-Galactose 6-phosphate <-> D-Tagatose 6-phosphate  (cytosol)
   Genes: OG2098 and OG2775

Genes: OG399, OG2090, OG2098, OG2775